Alternate Carbon Metabolism in an organism or community that the file does not name
Subsystem of iECH74115_1262 (pascalaldo/bigg_models_data), a genome-scale metabolic model of an organism or community that the file does not name. It holds 173 reactions and 139 genes.
The model file names no subsystems; reactions are grouped by the subsystem or pathway that their identifiers have in BiGG, VMH, KEGG or MetaCyc, so a group may be only a fragment of its pathway.

1. 3-hydroxycinnamate hydroxylase, EC 1.14.13.127
   3-hydroxycinnamic acid + H+ + NADH + O2 → 2,3-dihydroxicinnamic acid + H2O + NAD+  (cytosol)
   Genes: ECH74115_0422

2. 2,3-dihydroxycinnamate 1,2-dioxygenase, EC 1.13.11.16
   2,3-dihydroxicinnamic acid + O2 → H+ + 2-hydroxy-6-ketononatrienedioate  (cytosol)
   Genes: ECH74115_0423

3. 2-hydroxy-6-ketononotrienedioate hydrolase, EC 3.7.1.14
   H2O + 2-hydroxy-6-ketononatrienedioate → Fumarate + H+ + 2-Oxopent-4-enoate  (cytosol)
   Genes: ECH74115_0424

4. 2-oxopent-4-enoate hydratase, EC 4.2.1.80
   H2O + 2-Oxopent-4-enoate → 4-Hydroxy-2-oxopentanoate  (cytosol)
   Genes: ECH74115_0425

5. 4-hydroxy-2-oxopentanoate aldolase, EC 4.1.2, 4.1.2.n4, 4.1.3.39
   4-Hydroxy-2-oxopentanoate → Acetaldehyde + Pyruvate  (cytosol)
   Genes: ECH74115_0427

6. aldehyde dehydrogenase (acetaldehyde, NAD), EC 1.2.1.3, 1.2.1.5
   Acetaldehyde + H2O + NAD+ → Acetate + 2 H+ + NADH  (cytosol)
   Genes: ECH74115_1942

7. aldehyde dehydrogenase (acetaldehyde, NADP), EC 1.2.1.-, 1.2.1.4, 1.2.1.5
   Acetaldehyde + H2O + NADP+ → Acetate + 2 H+ + NADPH  (cytosol)
   Genes: ECH74115_4958

8. methylisocitrate lyase, EC 4.1.3.30
   methylisocitrate ⇌ Pyruvate + Succinate  (cytosol)
   Genes: ECH74115_0403

9. 2-dehydro-3-deoxy-6-phosphogalactonate aldolase, EC 4.1.2.21, 4.1.2.55
   2-Dehydro-3-deoxy-D-galactonate 6-phosphate ⇌ Glyceraldehyde 3-phosphate + Pyruvate  (cytosol)

10. Tagatose-bisphosphate aldolase, EC 4.1.2.40
   D-Tagatose 1,6-biphosphate ⇌ Dihydroxyacetone phosphate + Glyceraldehyde 3-phosphate  (cytosol)
   Genes: (ECH74115_4446 and ECH74115_4454) or (ECH74115_3074 and ECH74115_3075)

11. L-fuculose 1-phosphate aldolase, EC 4.1.2.17
   L-Fuculose 1-phosphate ⇌ Dihydroxyacetone phosphate + L-Lactaldehyde  (cytosol)
   Genes: ECH74115_4064

12. glycerol-3-phosphate dehydrogenase (NADP), EC 1.1.1.94
   Glycerol 3-phosphate + NADP+ ⇌ Dihydroxyacetone phosphate + H+ + NADPH  (cytosol)
   Genes: ECH74115_4981

13. Rhamnulose-1-phosphate aldolase, EC 4.1.2.19
   L-Rhamnulose 1-phosphate ⇌ Dihydroxyacetone phosphate + L-Lactaldehyde  (cytosol)
   Genes: ECH74115_5354

14. lactaldehyde dehydrogenase, EC 1.2.1.22
   H2O + L-Lactaldehyde + NAD+ → 2 H+ + L-Lactate + NADH  (cytosol)
   Genes: ECH74115_2021

15. lacaldehyde reductase (S-propane-1,2-diol forming), EC 1.1.1.77
   H+ + L-Lactaldehyde + NADH ⇌ (S)-Propane-1,2-diol + NAD+  (cytosol)
   Genes: ECH74115_4063

16. Propanoyl-CoA: succinate CoA-transferase, EC 2.8.3.1
   Propanoyl-CoA + Succinate → Propionate (n-C3:0) + Succinyl-CoA  (cytosol)
   Genes: ECH74115_4217

17. acetate-CoA ligase (ADP-forming), EC 6.2.1.13
   ATP + CoA + Propionate (n-C3:0) → ADP + Phosphate + Propanoyl-CoA  (cytosol)
   Genes: ECH74115_5574

18. 2-methylcitrate synthase, EC 2.3.3.5
   H2O + Oxaloacetate + Propanoyl-CoA → 2-Methylcitrate + CoA + H+  (cytosol)
   Genes: ECH74115_0404

19. 2-methylcitrate dehydratase, EC 4.2.1.79
   2-Methylcitrate → cis-2-Methylaconitate + H2O  (cytosol)
   Genes: ECH74115_0405

20. 2-methylisocitrate dehydratase, EC 4.2.1.99
   cis-2-Methylaconitate + H2O ⇌ methylisocitrate  (cytosol)
   Genes: ECH74115_0125

21. Phosphate acetyltransferase, EC 2.3.1.222, 2.3.1.8
   Phosphate + Propanoyl-CoA → CoA + Propanoyl phosphate  (cytosol)
   Genes: ECH74115_3437

22. Propionate kinase, EC 2.7.2.15
   ADP + Propanoyl phosphate ⇌ ATP + Propionate (n-C3:0)  (cytosol)
   Genes: ECH74115_4428

23. Methylmalonyl-CoA mutase
   Succinyl-CoA → (S)-Methylmalonyl-CoA  (cytosol)
   Genes: ECH74115_4213

24. Methylmalonyl-CoA decarboxylase, EC 4.1.1.41, 4.1.1.9
   H+ + (S)-Methylmalonyl-CoA → CO2 + Propanoyl-CoA  (cytosol)
   Genes: ECH74115_4215

25. Methylmalonyl CoA mutase, EC 5.4.99.2
   Succinyl-CoA → R Methylmalonyl CoA  (cytosol)
   Genes: ECH74115_4213

26. 3-(3-hydroxy-phenyl)propionate hydroxylase, EC 1.14.13.127
   3-(3-hydroxy-phenyl)propionate + H+ + NADH + O2 → 3-(2,3-Dihydroxyphenyl)propanoate + H2O + NAD+  (cytosol)
   Genes: ECH74115_0422

27. 2,3-dihydroxypheylpropionate 1,2-dioxygenase, EC 1.13.11.16
   3-(2,3-Dihydroxyphenyl)propanoate + O2 → H+ + 2-Hydroxy-6-oxonona-2,4-diene-1,9-dioate  (cytosol)
   Genes: ECH74115_0423

28. 2-hydroxy-6-ketonona-2,4-dienedioic acid hydrolase, EC 3.7.1.14
   H2O + 2-Hydroxy-6-oxonona-2,4-diene-1,9-dioate → H+ + 2-Oxopent-4-enoate + Succinate  (cytosol)
   Genes: ECH74115_0424

29. arabinose-5-phosphate isomerase, EC 5.3.1.13
   D-Ribulose 5-phosphate ⇌ D-Arabinose 5-phosphate  (cytosol)
   Genes: ECH74115_4519 or ECH74115_3959

30. alpha-amylase
   1,4-alpha-D-glucan → Maltohexaose  (cytosol)
   Genes: ECH74115_2702

31. Amylomaltase (maltohexaose), EC 2.4.1.25
   Maltose + Maltohexaose → D-Glucose + Maltoheptaose  (cytosol)
   Genes: ECH74115_4723

32. D-glucose O-acetyltransferase, EC 2.3.1.79
   Acetyl-CoA + D-Glucose ⇌ 6-Acetyl-D-glucose + CoA  (cytosol)
   Genes: ECH74115_0549

33. xylose isomerase, EC 5.3.1.5
   D-Glucose ⇌ D-Fructose  (cytosol)
   Genes: ECH74115_4941

34. hexokinase (D-fructose:ATP), EC 2.7.1.1, 2.7.1.4
   ATP + D-Fructose → ADP + D-Fructose 6-phosphate + H+  (cytosol)
   Genes: ECH74115_0469

35. D-fructose 6-phosphate phosphatase
   D-Fructose 6-phosphate + H2O → D-Fructose + Phosphate  (cytosol)
   Genes: ECH74115_0971

36. mannitol-1-phosphate 5-dehydrogenase, EC 1.1.1.17
   D-Mannitol 1-phosphate + NAD+ ⇌ D-Fructose 6-phosphate + H+ + NADH  (cytosol)
   Genes: ECH74115_4970

37. mannose-6-phosphate isomerase, EC 5.3.1.8
   D-Mannose 6-phosphate ⇌ D-Fructose 6-phosphate  (cytosol)
   Genes: ECH74115_2323

38. sorbitol-6-phosphate dehydrogenase, EC 1.1.1.140
   NAD+ + D-Sorbitol 6-phosphate ⇌ D-Fructose 6-phosphate + H+ + NADH  (cytosol)
   Genes: ECH74115_3955

39. Maltodextrin glucosidase (maltoheptaose), EC 3.2.1.20
   H2O + Maltoheptaose → D-Glucose + Maltohexaose  (cytosol)
   Genes: ECH74115_0480

40. Maltodextrin glucosidase (maltohexaose), EC 3.2.1.20
   H2O + Maltohexaose → D-Glucose + Maltopentaose  (cytosol)
   Genes: ECH74115_0480

41. Amylomaltase (maltopentaose), EC 2.4.1.25
   Maltose + Maltopentaose → D-Glucose + Maltohexaose  (cytosol)
   Genes: ECH74115_4723

42. Maltodextrin phosphorylase (maltohexaose), EC 2.4.1.1
   Maltohexaose + Phosphate ⇌ D-Glucose 1-phosphate + Maltopentaose  (cytosol)
   Genes: ECH74115_4724

43. Maltodextrin phosphorylase (maltopentaose), EC 2.4.1.1
   Maltopentaose + Phosphate ⇌ D-Glucose 1-phosphate + Maltotetraose  (cytosol)
   Genes: ECH74115_4724

44. Maltodextrin phosphorylase (maltoheptaose), EC 2.4.1.1
   Maltoheptaose + Phosphate ⇌ D-Glucose 1-phosphate + Maltohexaose  (cytosol)
   Genes: ECH74115_4724

45. phosphoglucomutase, EC 5.4.2.2, 5.4.2.5, 5.4.2.8
   D-Glucose 1-phosphate ⇌ D-Glucose 6-phosphate  (cytosol)
   Genes: ECH74115_3936 or ECH74115_0783

46. Fructoselysine phosphate deglycase
   fructoselysine Phosphate + H2O ⇌ D-Glucose 6-phosphate + L-Lysine  (cytosol)
   Genes: ECH74115_4683

47. alpha,alpha-trehalose-phosphate synthase (UDP-forming), EC 2.4.1.15
   D-Glucose 6-phosphate + UDPglucose → H+ + alpha,alpha'-Trehalose 6-phosphate + UDP  (cytosol)
   Genes: ECH74115_2633

48. trehalose-6-phosphate hydrolase, EC 3.2.1.122, 3.2.1.93
   H2O + alpha,alpha'-Trehalose 6-phosphate → D-Glucose 6-phosphate + D-Glucose  (cytosol)
   Genes: ECH74115_5761

49. trehalose-phosphatase, EC 3.1.3.12
   H2O + alpha,alpha'-Trehalose 6-phosphate → Phosphate + Trehalose  (cytosol)
   Genes: ECH74115_2634

50. alpha,alpha-trehalase, EC 3.2.1.28
   H2O + Trehalose → 2 D-Glucose  (cytosol)
   Genes: ECH74115_4882

51. UDPglucose--hexose-1-phosphate uridylyltransferase, EC 2.7.7.12
   alpha-D-Galactose 1-phosphate + UDPglucose ⇌ D-Glucose 1-phosphate + UDPgalactose  (cytosol)
   Genes: ECH74115_0861

52. UDPglucose 4-epimerase, EC 5.1.3.2
   UDPglucose ⇌ UDPgalactose  (cytosol)
   Genes: ECH74115_0862

53. Amylomaltase (maltotetraose), EC 2.4.1.25
   Maltose + Maltotetraose → D-Glucose + Maltopentaose  (cytosol)
   Genes: ECH74115_4723

54. Maltodextrin glucosidase (maltopentaose), EC 3.2.1.20, 3.2.1.74
   H2O + Maltopentaose → D-Glucose + Maltotetraose  (cytosol)
   Genes: ECH74115_0480

55. Maltodextrin glucosidase (maltotetraose)
   H2O + Maltotetraose → D-Glucose + Maltotriose  (cytosol)
   Genes: ECH74115_0480

56. Amylomaltase (maltotriose), EC 2.4.1.25
   Maltose + Maltotriose → D-Glucose + Maltotetraose  (cytosol)
   Genes: ECH74115_4723

57. Maltodextrin glucosidase (maltotriose), EC 3.2.1.20
   H2O + Maltotriose → D-Glucose + Maltose  (cytosol)
   Genes: ECH74115_0480

58. maltose O-acetyltransferase, EC 2.3.1.79
   Acetyl-CoA + Maltose ⇌ Acetyl-maltose + CoA  (cytosol)
   Genes: ECH74115_0549

59. alpha-amylase (periplasm)
   1,4-alpha-D-glucan → Maltohexaose  (periplasm)
   Genes: ECH74115_4947

60. Arbutin 6-phosphate glucohydrolase, EC 3.2.1.86
   Arbutin 6-phosphate + H2O → D-Glucose 6-phosphate + Hydroquinone  (cytosol)
   Genes: ECH74115_4193

61. N-acetylmuramate 6-phosphate hydrolase, EC 4.2.1.126
   N-acetylmuramate 6-phosphate + H2O → N-Acetyl-D-glucosamine 6-phosphate + D-Lactate  (cytosol)
   Genes: ECH74115_3658

62. N-acetylglucosamine-6-phosphate deacetylase, EC 3.5.1.25
   N-Acetyl-D-glucosamine 6-phosphate + H2O → Acetate + D-Glucosamine 6-phosphate  (cytosol)
   Genes: ECH74115_0768

63. glucosamine-6-phosphate deaminase, EC 3.5.99.6
   D-Glucosamine 6-phosphate + H2O → D-Fructose 6-phosphate + Ammonium  (cytosol)
   Genes: ECH74115_0769

64. N-acetylmannosamine 6-phosphate epimerase, EC 5.1.3.9
   N-Acetyl-D-mannosamine 6-phosphate ⇌ N-Acetyl-D-glucosamine 6-phosphate  (cytosol)
   Genes: ECH74115_4540

65. N-Acetylneuraminate lyase, EC 4.1.3.3
   N-Acetylneuraminate → N-Acetyl-D-mannosamine + Pyruvate  (cytosol)
   Genes: ECH74115_4542

66. N-acetyl-D-mannosamine kinase, EC 2.7.1.60
   N-Acetyl-D-mannosamine + ATP → N-Acetyl-D-mannosamine 6-phosphate + ADP + H+  (cytosol)
   Genes: ECH74115_4539

67. adenosine hydrolase, EC 3.2.2.1, 3.2.2.7, 3.2.2.8
   Adenosine + H2O → Adenine + D-Ribose  (cytosol)
   Genes: ECH74115_0032

68. ribokinase, EC 2.7.1.15
   ATP + D-Ribose → ADP + H+ + alpha-D-Ribose 5-phosphate  (cytosol)
   Genes: ECH74115_5188

69. phosphopentomutase, EC 5.4.2, 5.4.2.2, 5.4.2.7
   alpha-D-Ribose 1-phosphate ⇌ alpha-D-Ribose 5-phosphate  (cytosol)
   Genes: ECH74115_5898

70. ribose 5-phosphate phosphatase
   H2O + alpha-D-Ribose 5-phosphate → Phosphate + D-Ribose  (cytosol)
   Genes: ECH74115_0971

71. alcohol dehydrogenase (glycerol), EC 1.1.1.21, 1.1.1.72
   D-Glyceraldehyde + H+ + NADH ⇌ Glycerol + NAD+  (cytosol)
   Genes: ECH74115_0431

72. Glycerol dehydrogenase, EC 1.1.1.6
   Glycerol + NAD+ → Dihydroxyacetone + H+ + NADH  (cytosol)
   Genes: ECH74115_5406

73. glycerol kinase, EC 2.7.1.30
   ATP + Glycerol → ADP + Glycerol 3-phosphate + H+  (cytosol)
   Genes: ECH74115_5381

74. glycerol-3-phosphatase, EC 3.1.3.2, 3.1.3.21
   Glycerol 3-phosphate + H2O → Glycerol + Phosphate  (cytosol)
   Genes: ECH74115_0971

75. aldehyde dehydrogenase (propanal, NADP)
   H2O + NADP+ + Propanal → 2 H+ + NADPH + Propionate (n-C3:0)  (cytosol)
   Genes: ECH74115_4958

76. aldehyde dehydrogenase (butanal, NAD)
   Butanal + H2O + NAD+ → Butyrate (n-C4:0) + 2 H+ + NADH  (cytosol)

77. allantoate amidohydrolase, EC 3.5.3.9
   Allantoate + 2 H2O + 2 H+ → CO2 + 2 Ammonium + (-)-Ureidoglycolate  (cytosol)
   Genes: ECH74115_0617

78. ureidoglycolate dehydrogenase, EC 1.1.1.154, 1.1.1.350
   NAD+ + (-)-Ureidoglycolate → H+ + NADH + Oxalureate  (cytosol)
   Genes: ECH74115_0618

79. altronate hydrolase, EC 4.2.1.7
   D-Altronate → 2-Dehydro-3-deoxy-D-gluconate + H2O  (cytosol)
   Genes: ECH74115_4406

80. 2-dehydro-3-deoxygluconokinase, EC 2.7.1.178, 2.7.1.45
   2-Dehydro-3-deoxy-D-gluconate + ATP → 2-Dehydro-3-deoxy-D-gluconate 6-phosphate + ADP + H+  (cytosol)
   Genes: ECH74115_4890

81. L-arabinose isomerase, EC 5.3.1.4, 5.3.1.5
   L-Arabinose ⇌ L-Ribulose  (cytosol)
   Genes: ECH74115_0067

82. L-ribulokinase (L-ribulose), EC 2.7.1.16
   ATP + L-Ribulose → ADP + H+ + L-Ribulose 5-phosphate  (cytosol)
   Genes: ECH74115_0068

83. L-ribulose-phosphate 4-epimerase, EC 5.1.3.4
   L-Ribulose 5-phosphate ⇌ D-Xylulose 5-phosphate  (cytosol)
   Genes: ECH74115_5714 or ECH74115_0066

84. L-ascorbate 6-phosphate lactonase, EC 3.1.1, 3.1.1.-
   L-ascorbate-6-phosphate + H2O → 3-keto-L-gulonate-6-phosphate + H+  (cytosol)
   Genes: ECH74115_5708

85. 3-keto-L-gulonate 6-phosphate decarboxylase, EC 4.1.1.85
   3-keto-L-gulonate-6-phosphate + H+ → CO2 + L-Xylulose 5-phosphate  (cytosol)
   Genes: ECH74115_5712

86. L-xylulose 5-phosphate 3-epimerase, EC 5.-.-.-, 5.1.3.22
   L-Xylulose 5-phosphate → L-Ribulose 5-phosphate  (cytosol)
   Genes: ECH74115_5713

87. Cytidine hydrolase, EC 3.2.2.3, 3.2.2.8
   Cytidine + H2O → Cytosine + D-Ribose  (cytosol)
   Genes: ECH74115_3298 or ECH74115_0743 or ECH74115_0032

88. 2,3-diaminopropionate amonnia lyase, EC 4.3.1.15
   2,3-diaminopropionate + H2O → 2 Ammonium + Pyruvate  (cytosol)
   Genes: ECH74115_4161

89. diacetylchitobiose-6-phosphate hydrolase
   diacetylchitobiose-6-phosphate + H2O → N-Acetyl-D-glucosamine 6-phosphate + N-Acetyl-D-glucosamine  (cytosol)
   Genes: ECH74115_2452

90. 2,3-dihydroxycinnamate dehydrogenase, EC 1.3.1.87
   cis-3-(3-carboxyethenyl)-3,5-cyclohexadiene-1,2-diol + NAD+ → 2,3-dihydroxicinnamic acid + H+ + NADH  (cytosol)
   Genes: ECH74115_3773

91. 2,3-dihydroxyphenylpropionate dehydrogenase, EC 1.3.1.87
   cis-3-(3-carboxyethyl)-3,5-cyclohexadiene-1,2-diol + NAD+ → 3-(2,3-Dihydroxyphenyl)propanoate + H+ + NADH  (cytosol)
   Genes: ECH74115_3773

92. dihydropteridine reductase, EC 1.5.1.34
   6,7-Dihydropteridine + 3 H+ + NADPH → NADP+ + 5,6,7,8-tetrahydropteridine  (cytosol)
   Genes: ECH74115_0659 Closed in the default model.

93. dihydropteridine reductase (NADH), EC 1.5.1.34
   6,7-Dihydropteridine + 3 H+ + NADH → NAD+ + 5,6,7,8-tetrahydropteridine  (cytosol)
   Genes: ECH74115_0659 Closed in the default model.

94. 2,5-diketo-D-gluconate reductase
   2,5-diketo-D-gluconate + H+ + NADPH → 2-Dehydro-L-gulonate + NADP+  (cytosol)
   Genes: ECH74115_0220 or ECH74115_4323

95. 2-Dehydro-L-gulonate reductase to gluconate (NADH)
   2-Dehydro-L-gulonate + H+ + NADH → D-Gluconate + NAD+  (cytosol)
   Genes: ECH74115_4929

96. gluconokinase, EC 2.7.1.12
   ATP + D-Gluconate → 6-Phospho-D-gluconate + ADP + H+  (cytosol)
   Genes: ECH74115_4753

97. 2-Dehydro-L-gulonate reductase to gluconate (NADPH)
   2-Dehydro-L-gulonate + H+ + NADPH → D-Gluconate + NADP+  (cytosol)
   Genes: ECH74115_4929

98. 2-dehydro-L-gulonate reductase (NADH)
   2-Dehydro-L-gulonate + H+ + NADH → L-Idonate + NAD+  (cytosol)
   Genes: ECH74115_4929

99. 2-dehydro-L-gulonate reductase (NADPH)
   2-Dehydro-L-gulonate + H+ + NADPH → L-Idonate + NADP+  (cytosol)
   Genes: ECH74115_4929

100. 2,5-diketo-D-gluconate reductase (NADH)
   2,5-diketo-D-gluconate + H+ + NADH → 5-Dehydro-D-gluconate + NAD+  (cytosol)
   Genes: ECH74115_4929

101. 2,5-diketo-D-gluconate reductase (NADPH), EC 1.1.1, 1.1.1.215
   2,5-diketo-D-gluconate + H+ + NADPH → 5-Dehydro-D-gluconate + NADP+  (cytosol)
   Genes: ECH74115_4929

102. D(-)-tartrate dehydratase, EC 4.2.1.81
   D-tartrate → H2O + Oxaloacetate  (cytosol)
   Genes: ECH74115_2322

103. L-fucose isomerase, EC 5.3.1.3
   L-Fucose ⇌ L-fuculose  (cytosol)
   Genes: ECH74115_4066

104. L-fuculokinase, EC 2.7.1.51
   ATP + L-fuculose → ADP + L-Fuculose 1-phosphate + H+  (cytosol)
   Genes: ECH74115_4067

105. fructose-1-phosphate kinase, EC 2.7.1.56
   ATP + D-Fructose 1-phosphate → ADP + D-Fructose 1,6-bisphosphate + H+  (cytosol)
   Genes: ECH74115_3304

106. fructoselysine 3-epimerase
   psicoselysine ⇌ fructoselysine  (cytosol)
   Genes: ECH74115_4684

107. Fructoselysine Kinase
   ATP + fructoselysine → ADP + fructoselysine Phosphate + H+  (cytosol)
   Genes: frlD

108. glycerol-2-phosphate phosphatase, EC 3.1.3.19
   Glycerol 2-phosphate + H2O → Glycerol + Phosphate  (cytosol)
   Genes: ECH74115_3765

109. glycerol 2-phosphate phosphatase (periplasmic), EC 3.1.3.19
   Glycerol 2-phosphate + H2O → Glycerol + Phosphate  (periplasm)
   Genes: ECH74115_5558

110. galactarate dehydratase, EC 4.2.1.42
   D-Galactarate → 5-Dehydro-4-deoxy-D-glucarate + H2O  (cytosol)
   Genes: ECH74115_4442

111. 5-dehydro-4-deoxyglucarate aldolase, EC 4.1.2.20
   5-Dehydro-4-deoxy-D-glucarate → 2-Hydroxy-3-oxopropanoate + Pyruvate  (cytosol)
   Genes: ECH74115_4438

112. hydroxypyruvate isomerase, EC 5.3.1.22
   Hydroxypyruvate ⇌ 2-Hydroxy-3-oxopropanoate  (cytosol)
   Genes: ECH74115_0609

113. tartronate semialdehyde reductase, EC 1.1.1, 1.1.1.60
   2-Hydroxy-3-oxopropanoate + H+ + NADH ⇌ (R)-Glycerate + NAD+  (cytosol)
   Genes: ECH74115_0610 or ECH74115_4437

114. L-galactonate oxidoreductase, EC 1.1.1.
   L-Galactonate + NAD+ → H+ + NADH + D-Tagaturonate  (cytosol)
   Genes: ECH74115_5871

115. glucuronate isomerase (D-galacturonate), EC 5.3.1.12
   D-Galacturonate ⇌ D-Tagaturonate  (cytosol)
   Genes: ECH74115_4407

116. tagaturonate reductase, EC 1.1.1.58
   D-Altronate + NAD+ ⇌ H+ + NADH + D-Tagaturonate  (cytosol)
   Genes: ECH74115_2134

117. aldose-1-epimerase, EC 5.1.3.3
   beta D-Galactose → D-Galactose  (periplasm)
   Genes: ECH74115_0859

118. a-galactosidase (melibiose), EC 3.2.1.22
   H2O + Melibiose → D-Galactose + D-Glucose  (cytosol)
   Genes: ECH74115_5633

119. galactokinase, EC 2.7.1.6
   ATP + D-Galactose ⇌ ADP + alpha-D-Galactose 1-phosphate + H+  (cytosol)
   Genes: ECH74115_2979 or ECH74115_0860

120. glucarate dehydratase, EC 4.2.1.40
   D-Glucarate → 5-Dehydro-4-deoxy-D-glucarate + H2O  (cytosol)
   Genes: gudX or ECH74115_4047

121. Galactitol-1-phosphate dehydrogenase, EC 1.1.1.251, 1.1.1.
   Galactitol 1-phosphate + NAD+ ⇌ H+ + NADH + D-Tagatose 6-phosphate  (cytosol)
   Genes: ECH74115_3070

122. Phosphofructokinase, EC 2.7.1.11, 2.7.1.144, 2.7.1.56
   ATP + D-Tagatose 6-phosphate → ADP + H+ + D-Tagatose 1,6-biphosphate  (cytosol)
   Genes: ECH74115_5370

123. glucuronate isomerase (D-glucuronate), EC 5.3.1.12
   D-Glucuronate ⇌ D-Fructuronate  (cytosol)
   Genes: ECH74115_4407

124. Mannonate oxidoreductase, EC 1.1.1.57
   D-Mannonate + NAD+ ⇌ D-Fructuronate + H+ + NADH  (cytosol)
   Genes: ECH74115_5829

125. Hydroxypyruvate reductase (NADH), EC 1.1.1.26, 1.1.1.29, 1.1.1.81
   H+ + Hydroxypyruvate + NADH → (R)-Glycerate + NAD+  (cytosol)
   Genes: ECH74115_1411 or ECH74115_4929

126. Hydroxypyruvate reductase (NADPH), EC 1.1.1, 1.1.1.79, 1.1.1.81
   H+ + Hydroxypyruvate + NADPH → (R)-Glycerate + NADP+  (cytosol)
   Genes: ECH74115_1411 or ECH74115_4929

127. b-galactosidase, EC 3.2.1.108, 3.2.1.23
   H2O + Lactose → D-Galactose + D-Glucose  (cytosol)
   Genes: ECH74115_0417

128. b-galactosidase, EC 3.2.1.108, 3.2.1.23
   H2O + Lactose → D-Galactose + D-Glucose  (periplasm)
   Genes: ECH74115_3257

129. Lyxose isomerase, EC 5.3.1.-
   L-Lyxose → L-Xylulose  (cytosol)
   Genes: ECH74115_5355

130. L-xylulokinase, EC 2.7.1.53
   ATP + L-Xylulose → ADP + H+ + L-Xylulose 5-phosphate  (cytosol)
   Genes: ECH74115_0068

131. malate decarboxylating oxidoreductase (decarboxylating), EC 1.1.1.83
   D-Malate + NAD+ → CO2 + NADH + Pyruvate  (cytosol)
   Genes: ECH74115_2526

132. D-mannonate hydrolyase, EC 4.2.1.8
   D-Mannonate → 2-Dehydro-3-deoxy-D-gluconate + H2O  (cytosol)
   Genes: ECH74115_5828

133. 2-Oxobutanoate formate lyase, EC 2.3.1, 2.3.1.54
   2-Oxobutanoate + CoA → Formate + Propanoyl-CoA  (cytosol)
   Genes: ((ECH74115_1063 and ECH74115_1064) and ECH74115_3816) or (ECH74115_1063 and ECH74115_1064) or (ECH74115_1063 and ECH74115_4427)

134. Formyl-CoA Transferase, EC 2.8.3.16
   Formyl-CoA + Oxalate ⇌ Formate + Oxalyl-CoA  (cytosol)
   Genes: ECH74115_3606

135. Oxalyl-CoA decarboxylase, EC 4.1.1.8
   H+ + Oxalyl-CoA → CO2 + Formyl-CoA  (cytosol)
   Genes: ECH74115_3605

136. Phosphoglycolate phosphatase, EC 3.1.3.18
   2-Phosphoglycolate + H2O → Glycolate + Phosphate  (cytosol)
   Genes: ECH74115_4689

137. Glycolate oxidase
   2-Demethylmenaquinone 8 + Glycolate → 2-Demethylmenaquinol 8 + Glyoxylate  (cytosol)

138. Glycolate oxidase
   Glycolate + Menaquinone 8 → Glyoxylate + Menaquinol 8  (cytosol)

139. Glycolate oxidase
   Glycolate + Ubiquinone-8 → Glyoxylate + Ubiquinol-8  (cytosol)

140. Phytase (periplasm)
   6 H2O + myo-Inositol hexakisphosphate → myo-Inositol + 6 Phosphate  (periplasm)
   Genes: ECH74115_1216

141. phosphomannomutase, EC 5.4.2.8
   D-Mannose 1-phosphate ⇌ D-Mannose 6-phosphate  (cytosol)
   Genes: ECH74115_2982

142. mannose 6-phosphate phosphatase
   H2O + D-Mannose 6-phosphate → D-Mannose + Phosphate  (cytosol)
   Genes: ECH74115_0971

143. hexokinase (D-mannose:ATP), EC 2.7.1.1, 2.7.1.7
   ATP + D-Mannose → ADP + H+ + D-Mannose 6-phosphate  (cytosol)

144. phosphopentomutase 2 (deoxyribose), EC 5.4.2.7
   2-Deoxy-D-ribose 1-phosphate ⇌ 2-Deoxy-D-ribose 5-phosphate  (cytosol)
   Genes: ECH74115_5898

145. deoxyribose-phosphate aldolase, EC 4.1.2.4
   2-Deoxy-D-ribose 5-phosphate → Acetaldehyde + Glyceraldehyde 3-phosphate  (cytosol)
   Genes: ECH74115_5896

146. ribose 1-phosphokinase
   ATP + alpha-D-Ribose 1-phosphate → ADP + H+ + D-Ribose 1,5-bisphosphate  (cytosol)

147. ribose-1,5-bisphosphokinase, EC 2.7.4.23
   ATP + D-Ribose 1,5-bisphosphate → ADP + 5-Phospho-alpha-D-ribose 1-diphosphate  (cytosol)
   Genes: ECH74115_5607

148. ribose 5-phosphate phosphatase
   H2O + alpha-D-Ribose 5-phosphate → Phosphate + D-Ribose  (periplasm)
   Genes: ECH74115_5558

149. L-rhamnose isomerase, EC 5.3.1.14
   L-Rhamnose ⇌ L-Rhamnulose  (cytosol)
   Genes: ECH74115_5355

150. rhamnulokinase, EC 2.7.1.5
   ATP + L-Rhamnulose → ADP + H+ + L-Rhamnulose 1-phosphate  (cytosol)
   Genes: ECH74115_5356

151. L(+)-tartrate dehydratase, EC 4.2.1.32
   L-tartrate → H2O + Oxaloacetate  (cytosol)
   Genes: ECH74115_4373 and ECH74115_4374

152. Taurine dioxygenase, EC 1.14.11.17
   2-Oxoglutarate + O2 + Taurine → Aminoacetaldehyde + CO2 + H+ + Sulfite + Succinate  (cytosol)
   Genes: ECH74115_0443

153. UDP-N-acetyl-D-galactosamine pyrophosphohydrolase (periplasm), EC 3.6.1.45
   H2O + UDP-N-acetyl-D-galactosamine → N-Acetyl-D-galactosamine 1-phosphate + 2 H+ + UMP  (periplasm)
   Genes: ECH74115_0572

154. N-acetyl-D-galactosamine 1-phosphatase (periplasm), EC 3.1.3.10
   N-Acetyl-D-galactosamine 1-phosphate + H2O → N-Acetyl-D-galactosamine + Phosphate  (periplasm)

155. UDP-N-acetyl-D-glucosamine pyrophosphohydrolase (periplasm), EC 3.6.1.45
   H2O + UDP-N-acetyl-D-glucosamine → N-Acetyl-D-glucosamine 1-phosphate + 2 H+ + UMP  (periplasm)
   Genes: ECH74115_0572

156. N-acetyl-D-glucosamine 1-phosphatase (periplasm), EC 3.1.3.10
   N-Acetyl-D-glucosamine 1-phosphate + H2O → N-Acetyl-D-glucosamine + Phosphate  (periplasm)

157. UDPgalactose pyrophosphohydrolase, EC 3.6.1.45
   H2O + UDPgalactose → alpha-D-Galactose 1-phosphate + 2 H+ + UMP  (periplasm)
   Genes: ECH74115_0572

158. D-galactose 1-phosphatase, EC 3.1.3.94
   alpha-D-Galactose 1-phosphate + H2O → D-Galactose + Phosphate  (periplasm)
   Genes: ECH74115_1240

159. UDPglucose pyrophosphohydrolase, EC 3.6.1.45, 3.6.1.8, 3.6.1.9
   H2O + UDPglucose → D-Glucose 1-phosphate + 2 H+ + UMP  (periplasm)
   Genes: ECH74115_0572

160. UDP-D-glucuronate pyrophosphohydrolase (periplasm)
   H2O + UDP-D-glucuronate → D-Glucuronate 1-phosphate + 2 H+ + UMP  (periplasm)
   Genes: ECH74115_0572

161. Glucuronate 1-phosphate phosphatase (periplasm)
   D-Glucuronate 1-phosphate + H2O → D-Glucuronate + Phosphate  (periplasm)

162. Uridine hydrolase, EC 3.2.2.3
   H2O + Uridine → D-Ribose + Uracil  (cytosol)
   Genes: ECH74115_3298 or ECH74115_0743 or ECH74115_0032

163. xylose isomerase, EC 5.3.1.5
   D-Xylose ⇌ D-Xylulose  (cytosol)
   Genes: ECH74115_4941

164. xylulokinase, EC 2.7.1.17
   ATP + D-Xylulose → ADP + H+ + D-Xylulose 5-phosphate  (cytosol)
   Genes: ECH74115_0068 or ECH74115_4940

165. D Tagatose 1 phosphate kinase
   ATP + D-Tagatose-1-phosphate → ADP + H+ + D-Tagatose 1,6-biphosphate  (cytosol)
   Genes: ECH74115_2441

166. chitobiose-6-phosphate hydrolase
   chitobiose-6-phosphate + H2O → N-Acetyl-D-glucosamine 6-phosphate + N-Acetyl-D-glucosamine  (cytosol)
   Genes: ECH74115_2452 Closed in the default model.

167. sucrose hydrolase, EC 2.4.1.10, 2.4.1.4, 2.4.1.9
   H2O + Sucrose → D-Fructose + D-Glucose  (cytosol)
   Genes: ECH74115_3594

168. L-fucose isomerase, EC 5.3.1.3
   D-Arabinose ⇌ D-Ribulose  (cytosol)
   Genes: ECH74115_4066

169. 2,3-dehydroadipyl-CoA hydratase, EC 4.2.1.17
   2,3-dehydroadipyl-CoA + H2O → (3S)-3-Hydroxyadipyl-CoA  (cytosol)
   Genes: ECH74115_5285 or ECH74115_3484

170. gamma-glutamyl-gamma aminobutyric acid dehydrogenase, EC 1.2.1.-
   gamma-glutamyl-gamma-butyraldehyde + H2O + NADP+ ⇌ gamma-glutamyl-gamma aminobutyric acid + 2 H+ + NADPH  (cytosol)
   Genes: ECH74115_1942

171. gamma-glutamyl-gamma-aminobutyric acid hydrolase, EC 3.5.1.94
   gamma-glutamyl-gamma aminobutyric acid + H2O → 4-Aminobutanoate + L-Glutamate  (cytosol)
   Genes: ECH74115_1940

172. gamma glutamyl putrescine synthase, EC 6.3.1.11
   ATP + L-Glutamate + Putrescine → ADP + gamma-glutamyl-putrescine + H+ + Phosphate  (cytosol)
   Genes: ECH74115_1939

173. gamma glutamyl putrescine oxidase
   gamma-glutamyl-putrescine + H2O + O2 → gamma-glutamyl-gamma-butyraldehyde + Hydrogen peroxide + Ammonium  (cytosol)
   Genes: ECH74115_1943

Genes: ECH74115_4929, ECH74115_0422, ECH74115_4519, ECH74115_3959, ECH74115_2702, ECH74115_4947, ECH74115_4193, ECH74115_5574, ECH74115_3658, ECH74115_4542, ECH74115_0032, ECH74115_0768, ECH74115_0431, ECH74115_1942, ECH74115_4958, ECH74115_0617, ECH74115_4406, ECH74115_4723, ECH74115_4540, ECH74115_4539, ECH74115_0067, ECH74115_5708, ECH74115_3298, ECH74115_0743, ECH74115_4161, ECH74115_2452, ECH74115_4890, ECH74115_3773, ECH74115_0423, ECH74115_0659, ECH74115_0220, ECH74115_4323, ECH74115_5896, ECH74115_2322, ECH74115_0971, ECH74115_4066, ECH74115_4067, ECH74115_4064, ECH74115_3606, ECH74115_3304, ECH74115_4683, ECH74115_4684, frlD, ECH74115_3765, ECH74115_5558, ECH74115_4981, ECH74115_0769, ECH74115_1240, ECH74115_4442, ECH74115_5871, ECH74115_2979, ECH74115_0860, ECH74115_0859, ECH74115_5633, ECH74115_1940, ECH74115_1943, ECH74115_1939, ECH74115_0549, ECH74115_4438, gudX, ECH74115_4047, ECH74115_3070, ECH74115_5406, ECH74115_5381, ECH74115_4753, ECH74115_4407, ECH74115_0469, ECH74115_0424, ECH74115_0427, ECH74115_0609, ECH74115_1411, ECH74115_5712, ECH74115_0417, ECH74115_3257, ECH74115_2021, ECH74115_4063, ECH74115_5355, ECH74115_4970, ECH74115_2526, ECH74115_2323, ECH74115_5829, ECH74115_0405, ECH74115_0403, ECH74115_0404, ECH74115_0125, ECH74115_0480, ECH74115_4724, ECH74115_4215, ECH74115_4213, ECH74115_5828, ECH74115_1063, ECH74115_1064, ECH74115_3816, ECH74115_4427, ECH74115_0425, ECH74115_3605, ECH74115_5370, ECH74115_4689, ECH74115_3936, ECH74115_0783, ECH74115_1216, ECH74115_2982, ECH74115_4428, ECH74115_4217, ECH74115_5898, ECH74115_3437, ECH74115_5607, ECH74115_5188, ECH74115_0068, ECH74115_5714, ECH74115_0066, ECH74115_5356, ECH74115_5354, ECH74115_3955, ECH74115_2134, ECH74115_4373, ECH74115_4374, ECH74115_0443, ECH74115_4446, ECH74115_4454, ECH74115_3074, ECH74115_3075, ECH74115_5761, ECH74115_2634, ECH74115_2633, ECH74115_4882, ECH74115_0610, ECH74115_4437, ECH74115_0572, ECH74115_0862, ECH74115_0861, ECH74115_0618, ECH74115_5713, ECH74115_4941, ECH74115_4940, ECH74115_2441, ECH74115_3594, ECH74115_5285, ECH74115_3484